SRR9274939.asm1 (Gibbons-Lab/2021_microbiome_course_data): Cell Wall/Membrane/Envelope Metabolism
Organism: an organism or community that the file does not name
3 reactions and 2 genes.
The model file names no subsystems; reactions are grouped by the subsystem or pathway that their identifiers have in BiGG, VMH, KEGG or MetaCyc, so a group may be only a fragment of its pathway.

- N-Acetyl-D-glucosamine 1-phosphate + UTP + H+ -> Diphosphate + UDP-N-acetyl-D-glucosamine in the cytosol. UDP-N-acetylglucosamine diphosphorylase, encoded by k141_45_188.
- Phosphoenolpyruvate + UDP-N-acetyl-D-glucosamine -> Phosphate + UDP-N-acetyl-3-O-(1-carboxyvinyl)-D-glucosamine in the cytosol. UDP-N-acetylglucosamine 1-carboxyvinyltransferase, encoded by k141_10_21.
- Undecaprenyl-diphospho-N-acetylmuramoyl-L-alanyl-gamma-D-glutamyl-L-lysyl-D-alanyl-D-alanine + UDP-N-acetyl-D-glucosamine <-> Undecaprenyl-diphospho-N-acetylmuramoyl-(N-acetylglucosamine)-L-alanyl-gamma-D-glutamyl-L-lysyl-D-alanyl-D-alanine + UDP + H+ in the cytosol. UDP-N-acetylglucosamine-N-acetylmuramyl-(pentapeptide)pyrophosphoryl-undecaprenol N-acetylglucosamine transferase, no gene assigned.

Genes: k141_10_21, k141_45_188